Drug metabolism - cytochrome P450 in an organism or community that the file does not name
Subsystem of 1496.32583.PATRIC.KEGGprot.bhi (csbl/cdifficile_diet_interactions), a genome-scale metabolic model of an organism or community that the file does not name. It holds 3 reactions and 2 genes.
The model file names no subsystems; reactions are grouped by the subsystem or pathway that their identifiers have in BiGG, VMH, KEGG or MetaCyc, so a group may be only a fragment of its pathway.
Gene identifiers with a prefix, such as toc:Toce_0214, appear to be sequence matches in KEGG and can belong to other species.

reaction | equation | compartment | EC | gene rule | PMID
2-phenyl-1,3-propanediol monocarbamate:NAD+ oxidoreductase | 2-Phenyl-1,3-propanediol monocarbamate + NAD <=> 3-Carbamoyl-2-phenylpropionaldehyde + NADH + H+ | cytosol | 1.1.1.1 | toc:Toce_0214 or ttm:Tthe_0864 | -
4-hydroxy-5-phenyltetrahydro-1,3-oxazin-2-one:NAD+ oxidoreductase | 4-Hydroxy-5-phenyltetrahydro-1,3-oxazin-2-one + NAD => 5-Phenyl-1,3-oxazinane-2,4-dione + NADH + H+ | cytosol | 1.1.1.1 | toc:Toce_0214 or ttm:Tthe_0864 | -
alcophosphamide:NAD+ oxidoreductase | Aldophosphamide + NADH + H+ <=> Alcophosphamide + NAD | cytosol | 1.1.1.1 | toc:Toce_0214 or ttm:Tthe_0864 | -